One subsystem of AGORA2 Staphylococcus aureus M0964, a genome-scale metabolic model of Staphylococcus aureus M0964, version 2.01: 10 reactions and 8 genes.

1. NAD Kinase, EC 2.7.1.23
   ATP + Nicotinamide adenine dinucleotide → ADP + proton + Nicotinamide adenine dinucleotide phosphate  (cytosol)
   Genes: WUM_RS08595
   Rhea 18632; KEGG R00104; MetaNetX MNXR101882

2. NAD kinase (dTTP), EC 2.7.1.23
   dTTP + Nicotinamide adenine dinucleotide → dTDP + proton + Nicotinamide adenine dinucleotide phosphate  (cytosol)
   Genes: WUM_RS08595
   MetaNetX MNXR94325

3. Purine-Nucleoside Phosphorylase, EC 2.4.2.-, 2.4.2.1
   hydrogenphosphate + N-Ribosylnicotinamide ⇌ proton + Nicotinamide + alpha-D-Ribose 1-phosphate  (cytosol)
   Genes: WUM_RS14535 or WUM_RS04465
   KEGG R02294; MetaNetX MNXR103048

4. nicotinamidase, EC 3.5.1.19
   Water + Nicotinamide → Nicotinate + Ammonium  (cytosol)
   Genes: WUM_RS13550
   MetaNetX MNXR83458

5. NAPRTase, EC 2.4.2.11
   proton + Nicotinate + 5-Phospho-alpha-D-ribose 1-diphosphate → Nicotinate D-ribonucleotide + Diphosphate  (cytosol)
   Genes: WUM_RS13525
   MetaNetX MNXR101910

6. Nicotinate-Nucleotide Adenylyltransferase, EC 2.7.7.1, 2.7.7.18
   ATP + proton + Nicotinate D-ribonucleotide → Deamino-NAD+ + Diphosphate  (cytosol)
   Genes: 1169256.3.1549_4.peg
   Rhea 22863; KEGG R03005; MetaNetX MNXR101978

7. NAD synthase (nh3), EC 6.3.1.5, 6.3.5.1
   ATP + Deamino-NAD+ + Ammonium → AMP + proton + Nicotinamide adenine dinucleotide + Diphosphate  (cytosol)
   Genes: 1169256.3.1869.peg
   Rhea 21191; KEGG R00189; MetaNetX MNXR101897

8. Nicotinate-nucleotide dimethylbenzimidazole phosphoribosyltransferase, EC 2.4.2.21
   5,6-Dimethylbenzimidazole + Nicotinate D-ribonucleotide → N1-(5-Phospho-alpha-D-ribosyl)-5,6-dimethylbenzimidazole + proton + Nicotinate  (cytosol)
   MetaNetX MNXR3837

9. nucleotide phosphatase, EC 2.4.2.1
   proton + Nicotinate + alpha-D-Ribose 1-phosphate ⇌ Nicotinate D-ribonucleoside + hydrogenphosphate  (cytosol)
   Genes: WUM_RS04465 or WUM_RS14535
   MetaNetX MNXR3856

10. Nicotinate D-Ribonucleotide Phosphohydrolase, EC 3.1.3.-, 3.1.3.5
   Water + Nicotinate D-ribonucleotide → Nicotinate D-ribonucleoside + hydrogenphosphate  (cytosol)
   Genes: WUM_RS17475
   Rhea 30938; KEGG R03346; MetaNetX MNXR102027

Subsystem: NAD metabolism